One subsystem of 568813.3 (emmamglass/PATHGENN), a genome-scale metabolic model of Streptococcus suis SC84: 4 reactions and 1 gene.
The model file names no subsystems; reactions are grouped by the subsystem or pathway that their identifiers have in BiGG, VMH, KEGG or MetaCyc, so a group may be only a fragment of its pathway.
The model names genes by KEGG entries, such as pseq:AD006_28495. These are probably homologs, not this organism's own genes.

1. limonene,NADPH:oxygen oxidoreductase, EC 1.14.13.107
   (+)-Limonene + NADPH + O2 + H+ → Limonene oxide + H2O + NADP  (cytosol)
   Genes: pseq:AD006_28495

2. (S)-limonene,NADH:oxygen oxidoreductase, EC 1.14.13.107
   Limonene + NADH + O2 + H+ → (4S)-Limonene-1,2-epoxide + H2O + NAD  (cytosol)
   Genes: pseq:AD006_28495

3. Limonene 1,2-Monooxygenase, EC 1.14.13.107
   NADH + O2 + H+ + (+)-Limonene → H2O + NAD + Limonene oxide  (cytosol)
   Genes: pseq:AD006_28495

4. (S)-limonene,NADPH:oxygen oxidoreductase, EC 1.14.13.107
   NADPH + O2 + H+ + Limonene → H2O + NADP + (4S)-Limonene-1,2-epoxide  (cytosol)
   Genes: pseq:AD006_28495

Subsystem: Limonene and pinene degradation